De Novo Triacylglycerol Biosynthesis TG(10:0/13:0/i-16:0) (SMP0101283, PW102323)

Organism: Mus musculus
Category: Metabolic

Description:
A triglyceride (TG, triacylglycerol, TAG, or triacylglyceride) is an ester derived from glycerol and three fatty acids. Triglycerides are the main constituents of body fat in humans and other animals, as well as vegetable fat. They are also present in the blood to enable the bidirectional transference of adipose fat and blood glucose from the liver, and are a major component of human skin oils (Wikipedia). De novo biosynthesis of triglycerides is also known as the phosphatidic acid pathway, and it is mainly associated with the liver and adipose tissue. All membrane-localized enzymes are coloured dark green in the image. First, dihydroxyacetone phosphate (or glycerone phosphate) from glycolysis is used by the cytosolic enzyme glycerol-3-phosphate dehydrogenase [NAD(+)] to synthesize sn-glycerol 3-phosphate. Second, the mitochondrial outer membrane enzyme glycerol-3-phosphate acyltransferase esterifies an acyl-group to the sn-1 position of sn-glycerol 3-phosphate to form 1-acyl-sn-glycerol 3-phosphate (lysophosphatidic acid or LPA). The next three steps are localized to the endoplasmic reticulum membrane. The enzyme 1-acyl-sn-glycerol-3-phosphate acyltransferase converts LPA into phosphatidic acid (1,2-diacyl-sn-glycerol 3-phosphate) by esterifying an acyl-group to the sn-2 position of the glycerol backbone. Next, magnesium-dependent phosphatidate phosphatase catalyzes the conversion of phosphatidic acid into diacylglycerol. Last, the enzyme diacylglycerol O-acyltransferase synthesizes triacylglycerol from diacylglycerol and a fatty acyl-CoA.

Reactions and transport:
1. NADH + Dihydroxyacetone phosphate + Hydrogen Ion => NAD + Glycerol 3-phosphate; catalyst: Glycerol-3-phosphate dehydrogenase [NAD(+)], cytoplasmic (Gpd1)
2. Decanoyl-CoA + Glycerol 3-phosphate => Coenzyme A + LPA(10:0/0:0); catalyst: Glycerol-3-phosphate acyltransferase 1, mitochondrial (Gpam)
3. Transport: LPA(10:0/0:0) [Mitochondrial Outer Membrane] => LPA(10:0/0:0) [Endoplasmic Reticulum Membrane]
4. Tridecanoyl-CoA + LPA(10:0/0:0) => Coenzyme A + PA(10:0/13:0); catalyst: 1-acyl-sn-glycerol-3-phosphate acyltransferase beta (Agpat2)
5. Water + PA(10:0/13:0) => DG(10:0/13:0/0:0) + Phosphate; catalyst: Phosphatidate phosphatase LPIN1 (Lpin1)
6. DG(10:0/13:0/0:0) + Isohexadecanoyl-CoA => Coenzyme A + TG(10:0/13:0/i-16:0); catalyst: Diacylglycerol O-acyltransferase 1 (Dgat1)

Linked pathways:
Glycolysis via Dihydroxyacetone phosphate

Proteins:
Diacylglycerol O-acyltransferase 1 (Dgat1, Q9Z2A7); Glycerol-3-phosphate acyltransferase 1, mitochondrial (Gpam, Q61586); Phosphatidate phosphatase LPIN1 (Lpin1, Q91ZP3); 1-acyl-sn-glycerol-3-phosphate acyltransferase beta (Agpat2, Q8K3K7); Glycerol-3-phosphate dehydrogenase [NAD(+)], cytoplasmic (Gpd1, P13707)

Metabolites:
Coenzyme A; DG(10:0/13:0/0:0); Decanoyl-CoA; Dihydroxyacetone phosphate; Glycerol 3-phosphate; Hydrogen Ion; Isohexadecanoyl-CoA; LPA(10:0/0:0); NAD; NADH; PA(10:0/13:0); Phosphate; TG(10:0/13:0/i-16:0); Tridecanoyl-CoA; Water